seleno-amino acid biosynthesis (plants) in an organism or community that the file does not name
Subsystem of Oscillatoria-nigro-viridis (paromita98/RECONSTRUCTION-OF-GENOME-SCALE-METABOLIC-MODEL), a genome-scale metabolic model of an organism or community that the file does not name. It holds 15 reactions and 5 genes.

1. acetyl-CoA:L-serine O-acetyltransferase, EC 2.3.1.30
   Acetyl-CoA + L-Serine → CoA + O-Acetyl-L-serine  (cytosol)
   Genes: NC_019729_1_5589863_5589219 or NC_019729_1_6445178_6444558

2. O3-acetyl-L-serine:hydrogen-sulfide 2-amino-2-carboxyethyltransferase, EC 2.5.1.47
   O-Acetyl-L-serine + H2S → Acetate + L-Cysteine  (cytosol)
   Genes: NC_019729_1_3553033_3553962 or NC_019729_1_5587316_5586384

3. O3-Acetyl-L-serine acetate-lyase (adding hydrogen sulfide), EC 2.5.1.47
   O-Acetyl-L-serine + H2S2O3 ⇌ H+ + Acetate + S-sulfocysteine  (cytosol)
   Genes: NC_019729_1_3553033_3553962 or NC_019729_1_5587316_5586384

4. cysteine synthase (Selenide), EC 2.5.1.47
   O-Acetyl-L-serine + Selenide ⇌ H+ + Acetate + L-Selenocysteine  (cytosol)
   Genes: NC_019729_1_3553033_3553962 or NC_019729_1_5587316_5586384

5. L-Cysteine hydrogen-sulfide-lyase (deaminating; pyruvate-forming), EC 4.4.1.1, 4.4.1.28
   H2O + L-Cysteine → H+ + NH3 + Pyruvate + H2S  (cytosol)
   Genes: NC_019729_1_3553033_3553962 or NC_019729_1_5587316_5586384

6. L-Cystine L-Cysteine-lyase (deaminating), EC 4.4.1.13, 4.4.1.6, 4.4.1.8
   H2O + L-Cystine ⇌ NH3 + Pyruvate + Thiocysteine  (cytosol)

7. O3-Acetyl-L-serine acetate-lyase (adding hydrogen sulfide), EC 2.5.1.47
   O-Acetyl-L-serine + Selenide → H+ + Acetate + Selenocysteine  (cytosol)
   Genes: NC_019729_1_3553033_3553962 or NC_019729_1_5587316_5586384

8. O3-acetyl-L-serine:thiosulfate 2-amino-2-carboxyethyltransferase (reducing, L-cysteine-forming), EC 2.5.1.47
   O-Acetyl-L-serine + H2S2O3 + trdrd → H+ + Acetate + Sulfite + L-Cysteine + trdox  (cytosol)
   Genes: NC_019729_1_3553033_3553962 or NC_019729_1_5587316_5586384

9. Cystathionine L-homocysteine-lyase (deaminating), EC 4.4.1.13, 4.4.1.6, 4.4.1.8
   H2O + Cystathionine → NH3 + Pyruvate + Homocysteine  (cytosol)

10. 5-Methyltetrahydropteroyltri-L-glutamate:L-homocysteine S-methyltransferase, EC 2.1.1.14
   Homocysteine + 5-Methyltetrahydropteroyltri-L-glutamate → L-Methionine + Tetrahydropteroyltri-L-glutamate  (cytosol)

11. 5-methyltetrahydropteroyltri-L-glutamate:L-selenohomocysteine Se-methyltransferase, EC 2.1.1.13
   5-Methyltetrahydropteroyltri-L-glutamate + Selenohomocysteine ⇌ Tetrahydropteroyltri-L-glutamate + Selenomethionine  (cytosol)
   Genes: NC_019729_1_310963_307292

12. Selenocystathionine L-homocysteine-lyase (deaminating), EC 4.4.1.13, 4.4.1.6, 4.4.1.8
   H2O + Selenocystathionine → NH3 + Pyruvate + Selenohomocysteine  (cytosol)

13. S-Alkyl-L-cysteine alkylthiol-lyase (deaminating), EC 4.4.1.13, 4.4.1.6, 4.4.1.8
   H2O + H+ + S-Alkyl-L-cysteine → NH3 + Pyruvate + Alkyl thiol  (cytosol)

14. RS-CH2-CH(NH3+)COO- thiol-lyase (deaminating), EC 4.4.1.13, 4.4.1.6, 4.4.1.8
   H2O + H+ + S-Aryl-L-cysteine → NH3 + Pyruvate + RSH  (cytosol)

15. L-cystathionine L-homocysteine-lyase (deaminating; pyruvate-forming), EC 4.4.1.13, 4.4.1.6, 4.4.1.8
   H2O + (2R)-2-azaniumyl-4-{[(2R)-2-azaniumyl-2-carboxylatoethyl]sulfanyl}butanoate → NH3 + Pyruvate + Homocysteine  (cytosol)